Exchange and demand reactions in Lactobacillus crispatus
Subsystem of Lactobacillus crispatus strain VMC2 (Tjmoutinho/Lactobacillus), a genome-scale metabolic model of Lactobacillus crispatus. It holds 93 reactions.

Boundary reactions, extracellular, both ways: H+; L-methionine R-oxide; Pb; Glycine; L-alanylglycine; ala-L-Thr-L; ala-L-glu-L; Salicin; Cd2+; GLUM; D-Fructose; Glycerol-3-phosphate; H2O; Cu2+; D-Mannitol; Cys-Gly; NH3; Maltose; Glycerol; Gly-Met; Phosphate; L-Methionine; Zn2+; ala-L-asp-L; Sucrose; Dulcose; Gly-Phe; D-Serine; L-Glutamate; GABA; L-Serine; D-Methionine; N-Acetyl-D-glucosamine; Gly-Cys; Ursin; XAN; Gly-Gln; Riboflavin; Amylotriose; Sorbitol; D-Alanine; Mg; L-Malate; Na+; D-Mannose; Gly-Tyr; fe3; Mn2+; Co2+; L-Methionine S-oxide; 2-Oxoglutarate; Hg2+; Ala-Leu; gly-asp-L; D-Glucose; TRHL; HYXN; gly-pro-L; Maltohexaose; Gly-Leu; O2; gly-glu-L; Ala-Gln; Uracil; L-Glutamine; met-L-ala-L; gly-asn-L; K+; Ala-His; Thiamin; CELB; CO2; Cl-; L-Tryptophan; Putrescine; L-Arginine; Guanosine; Sulfate; Ca2+; meso-2,6-Diaminopimelate; Menaquinone 7; Folate; L-Valine; L-Lysine; Spermidine; L-Isoleucine; Cobinamide; ocdca; NADP; CoA; Heme; Lanosterol.
Boundary reactions, cytosol, both ways: Biomass.